78346.0 (lanl/friendlyNets): Citrate cycle (TCA cycle)
Organism: Bifidobacterium ruminantium
6 reactions and 5 genes.
The model file names no subsystems; reactions are grouped by the subsystem or pathway that their identifiers have in BiGG, VMH, KEGG or MetaCyc, so a group may be only a fragment of its pathway.

1. Succinate:CoA ligase (ADP-forming), EC 6.2.1.5
   ATP + CoA + Succinate → Succinyl-CoA + ADP + Phosphate  (cytosol)
   Genes: MBM6746687.1 and MBM6746686.1

2. Isocitrate:NADP+ oxidoreductase (decarboxylating), EC 1.1.1.42
   Isocitrate + NADP ⇌ NADPH + H+ + Oxalosuccinate  (cytosol)
   Genes: MBM6746654.1

3. oxalosuccinate carboxy-lyase (2-oxoglutarate-forming), EC 1.1.1.42, 4.1.1.-
   Oxalosuccinate + H+ → CO2 + 2-Oxoglutarate  (cytosol)
   Genes: MBM6746654.1

4. isocitrate hydro-lyase (cis-aconitate-forming), EC 4.2.1.3
   Isocitrate ⇌ cis-Aconitate + H2O  (cytosol)
   Genes: MBM6746543.1

5. citrate hydro-lyase (cis-aconitate-forming), EC 4.2.1.3, 4.2.1.4
   Citrate ⇌ H2O + cis-Aconitate  (cytosol)
   Genes: MBM6746543.1

6. acetyl-CoA:oxaloacetate C-acetyltransferase (thioester-hydrolysing), EC 2.3.3.1, 2.3.3.16, 2.3.3.3
   H2O + Acetyl-CoA + Oxaloacetate → CoA + H+ + Citrate  (cytosol)
   Genes: MBM6746072.1

Genes: MBM6746654.1, MBM6746687.1, MBM6746686.1, MBM6746543.1, MBM6746072.1